A KEGG organism pathway
Organism: Tetrapisispora phaffii (Eukaryotes > Fungi > Ascomycetes > Saccharomycetes) (part 5 of 8)
Projected from a reference pathway through KEGG orthologs, so not all of it need apply to this organism.

Reaction sequence 69 (genes listed for only part of it)
2) Propenoyl-CoA <=> 3-Hydroxypropionyl-CoA. 3-Hydroxypropionyl-CoA <=> Propenoyl-CoA + H2O (R03045, EC 4.2.1.-). Catalysed by multifunctional beta-oxidation protein: TPHA0G03440 (TPHA_0G03440).
3) 3-Hydroxypropionyl-CoA <=> 3-Hydroxypropanoate. 3-Hydroxypropanoate + CoA <=> 3-Hydroxypropionyl-CoA + H2O (R03158, EC 3.1.2.4). Catalysed by 3-hydroxyisobutyryl-CoA hydrolase: TPHA0M01100 (TPHA_0M01100).
4) 3-Hydroxypropanoate <=> 3-Oxopropanoate. Reaction R01608. No gene is listed for this step.
5) 3-Oxopropanoate <=> Acetyl-CoA. Reaction R00705 or R00706. No gene is listed for this step.

Reaction sequence 70 (genes listed for only part of it)
1) Palmitoyl-CoA <=> 3-Dehydrosphinganine. Palmitoyl-CoA + L-Serine <=> 3-Dehydrosphinganine + CoA + CO2 (R01281, EC 2.3.1.50). Catalysed by serine palmitoyltransferase: TPHA0A05510 (TPHA_0A05510), TPHA0D04270 (TPHA_0D04270).
2) 3-Dehydrosphinganine <=> Sphinganine. Sphinganine + NADP+ <=> 3-Dehydrosphinganine + NADPH + H+ (R02978, EC 1.1.1.102). Catalysed by 3-dehydrosphinganine reductase: TPHA0O01500 (TPHA_0O01500).
3) Sphinganine <=> Dihydroceramide. Acyl-CoA + Sphinganine <=> CoA + Dihydroceramide (R06517, EC 2.3.1.297). Catalysed by very-long-chain ceramide synthase: TPHA0C04030 (TPHA_0C04030), TPHA0G03260 (TPHA_0G03260).
4) Dihydroceramide <=> N-Acylsphingosine. Reaction R06519. No gene is listed for this step.
5) N-Acylsphingosine <=> Sphingosine. Reaction R01494. No gene is listed for this step.

Reaction sequence 71 (genes listed for only part of it)
1) sn-Glycerol 3-phosphate <=> 1-Acyl-sn-glycerol 3-phosphate. sn-Glycerol 3-phosphate + Acyl-CoA <=> 1-Acyl-sn-glycerol 3-phosphate + CoA (R00851, EC 2.3.1.15). Catalysed by glycerol-3-phosphate O-acyltransferase / dihydroxyacetone phosphate acyltransferase: TPHA0J01260 (TPHA_0J01260), TPHA0K01680 (TPHA_0K01680).
2) 1-Acyl-sn-glycerol 3-phosphate <=> Phosphatidate. Phosphatidate + CoA <=> 1-Acyl-sn-glycerol 3-phosphate + Acyl-CoA (R02241, EC 2.3.1.51). Catalysed by lysophosphatidate acyltransferase: TPHA0B00910 (TPHA_0B00910), TPHA0B02370 (TPHA_0B02370); lysophospholipid acyltransferase: TPHA0F02600 (TPHA_0F02600); TAG lipase / steryl ester hydrolase / phospholipase A2 / LPA acyltransferase: TPHA0G00420, TPHA0H01400; 1-acylglycerol-3-phosphate O-acyltransferase: TPHA0D03180 (TPHA_0D03180).
3) Phosphatidate <=> 1,2-Diacyl-sn-glycerol. Phosphatidate + H2O <=> 1,2-Diacyl-sn-glycerol + Orthophosphate (R02239, EC 3.1.3.4). Catalysed by phosphatidate phosphatase LPIN: TPHA0C03670 (TPHA_0C03670).
4) 1,2-Diacyl-sn-glycerol <=> Triacylglycerol. Reaction R02251. No gene is listed for this step.

Reaction sequence 72 (genes listed for only part of it)
1) C22970 <=> C22971. C22970 + H2O <=> C22971 + Hexadecanoic acid (R13398, EC 3.-.-.-). Catalysed by GPI inositol-deacylase: TPHA0P00270 (TPHA_0P00270).
2) C22971 <=> C22963. C22971 + H2O <=> C22963 + Ethanolamine phosphate (R13399, EC 3.1.-.-). Catalysed by ethanolamine phosphate phosphodiesterase: TPHA0C01270 (TPHA_0C01270), TPHA0L00890 (TPHA_0L00890).
3) C22963 <=> C22964. C22963 + H2O <=> C22964 + Unsaturated fatty acid (R13394, EC 3.1.1.-). Catalysed by post-GPI attachment to proteins factor 3: TPHA0B04580 (TPHA_0B04580).
4) C22964 <=> C22965. Reaction R13396. No gene is listed for this step.

Reaction sequence 73
1) L-Glutamate <=> gamma-L-Glutamyl-L-cysteine. ATP + L-Glutamate + L-Cysteine <=> ADP + Orthophosphate + gamma-L-Glutamyl-L-cysteine (R00894, EC 6.3.2.2). Catalysed by glutamate---cysteine ligase catalytic subunit: TPHA0I00880 (TPHA_0I00880).
2) gamma-L-Glutamyl-L-cysteine <=> Glutathione. ATP + gamma-L-Glutamyl-L-cysteine + Glycine <=> ADP + Orthophosphate + Glutathione (R00497, EC 6.3.2.3). Catalysed by glutathione synthase: TPHA0H02650 (TPHA_0H02650).

Reaction sequence 74 (genes listed for only part of it)
1) GMP <=> Guanosine. Reaction R01227. No gene is listed for this step.
2) Guanosine <=> Guanine. Guanosine + Orthophosphate <=> Guanine + alpha-D-Ribose 1-phosphate (R02147, EC 2.4.2.1). Catalysed by purine-nucleoside phosphorylase: TPHA0F02880 (TPHA_0F02880).
3) Guanine <=> Xanthine. Guanine + H2O <=> Xanthine + Ammonia (R01676, EC 3.5.4.3). Catalysed by guanine deaminase: TPHA0O01900 (TPHA_0O01900).
4) Xanthine <=> Urate. Reaction R02103 or R02107. No gene is listed for this step.

Further reactions
- trans-Hex-2-enoyl-CoA <=> Hexanoyl-CoA. trans-Hex-2-enoyl-CoA + NADPH + H+ <=> Hexanoyl-CoA + NADP+ (R06985, EC 1.3.1.38). Catalysed by mitochondrial enoyl-[acyl-carrier protein] reductase / trans-2-enoyl-CoA reductase: TPHA0M00590.
- trans-Oct-2-enoyl-CoA <=> Octanoyl-CoA. Octanoyl-CoA + NADP+ <=> trans-Oct-2-enoyl-CoA + NADPH + H+ (R03776, EC 1.3.1.38). Catalysed by mitochondrial enoyl-[acyl-carrier protein] reductase / trans-2-enoyl-CoA reductase: TPHA0M00590.
- trans-Dec-2-enoyl-CoA <=> Decanoyl-CoA. Decanoyl-CoA + NADP+ <=> trans-Dec-2-enoyl-CoA + NADPH + H+ (R04753, EC 1.3.1.38). Catalysed by mitochondrial enoyl-[acyl-carrier protein] reductase / trans-2-enoyl-CoA reductase: TPHA0M00590.
- 2-trans-Dodecenoyl-CoA <=> Lauroyl-CoA. Lauroyl-CoA + NADP+ <=> 2-trans-Dodecenoyl-CoA + NADPH + H+ (R03856, EC 1.3.1.38). Catalysed by mitochondrial enoyl-[acyl-carrier protein] reductase / trans-2-enoyl-CoA reductase: TPHA0M00590.
- trans-Tetradec-2-enoyl-CoA <=> Tetradecanoyl-CoA. Tetradecanoyl-CoA + NADP+ <=> trans-Tetradec-2-enoyl-CoA + NADPH + H+ (R03989, EC 1.3.1.38). Catalysed by mitochondrial enoyl-[acyl-carrier protein] reductase / trans-2-enoyl-CoA reductase: TPHA0M00590.
- trans-Hexadec-2-enoyl-CoA <=> Palmitoyl-CoA. Palmitoyl-CoA + NADP+ <=> trans-Hexadec-2-enoyl-CoA + NADPH + H+ (R01278, EC 1.3.1.38). Catalysed by mitochondrial enoyl-[acyl-carrier protein] reductase / trans-2-enoyl-CoA reductase: TPHA0M00590.
- Cycloartenol <=> 24-Methylidenecycloartanol. Cycloartenol + S-Adenosyl-L-methionine <=> 24-Methylidenecycloartanol + S-Adenosyl-L-homocysteine (R07481, EC 2.1.1.41). Catalysed by sterol 24-C-methyltransferase: TPHA0D02350.
- Obtusifoliol <=> 4alpha-Methyl-5alpha-ergosta-8,14,24(28)-trien-3beta-ol. Obtusifoliol + 3 [Reduced NADPH---hemoprotein reductase] + 3 Oxygen <=> 4alpha-Methyl-5alpha-ergosta-8,14,24(28)-trien-3beta-ol + Formate + 3 [Oxidized NADPH---hemoprotein reductase] + 4 H2O (R05731, EC 1.14.14.154). Catalysed by sterol 14alpha-demethylase: TPHA0D02710.
- 4alpha-Methyl-5alpha-ergosta-8,14,24(28)-trien-3beta-ol <=> 4alpha-Methylfecosterol. 4alpha-Methyl-5alpha-ergosta-8,14,24(28)-trien-3beta-ol + NADPH + H+ <=> 4alpha-Methylfecosterol + NADP+ (R07483, EC 1.3.1.70). Catalysed by Delta14-sterol reductase: TPHA0P01120.
- Delta7-Avenasterol <=> 5-Dehydroavenasterol. Delta7-Avenasterol + 2 Ferrocytochrome b5 + Oxygen + 2 H+ <=> 5-Dehydroavenasterol + 2 Ferricytochrome b5 + 2 H2O (R07486, EC 1.14.19.20). Catalysed by Delta7-sterol 5-desaturase: TPHA0D00440, TPHA0P00250.
- 3-Oxopropanoate <=> 3-Hydroxypropanoate. 3-Hydroxypropanoate + NADP+ <=> 3-Oxopropanoate + NADPH + H+ (R09289, EC 1.1.1.-). Catalysed by 3-hydroxy acid dehydrogenase / malonic semialdehyde reductase: TPHA0G00500 (TPHA_0G00500).
- Lathosterol <=> 7-Dehydrocholesterol. Lathosterol + 2 Ferrocytochrome b5 + Oxygen + 2 H+ <=> 7-Dehydrocholesterol + 2 Ferricytochrome b5 + 2 H2O (R07215, EC 1.14.19.20). Catalysed by Delta7-sterol 5-desaturase: TPHA0D00440, TPHA0P00250.
- OPC8-CoA <=> trans-2-Enoyl-OPC8-CoA. OPC8-CoA + FAD <=> trans-2-Enoyl-OPC8-CoA + FADH2 (R07888, EC 1.3.3.6). Catalysed by acyl-CoA oxidase: TPHA0A05790.
- 3-Oxo-OPC8-CoA <=> OPC6-CoA. OPC6-CoA + Acetyl-CoA <=> CoA + 3-Oxo-OPC8-CoA (R07891, EC 2.3.1.16). Catalysed by acetyl-CoA acyltransferase 1: TPHA0E00110.
- OPC6-CoA <=> trans-2-Enoyl-OPC6-CoA. OPC6-CoA + FAD <=> trans-2-Enoyl-OPC6-CoA + FADH2 (R07892, EC 1.3.3.6). Catalysed by acyl-CoA oxidase: TPHA0A05790.
- 3-Oxo-OPC6-CoA <=> OPC4-CoA. OPC4-CoA + Acetyl-CoA <=> CoA + 3-Oxo-OPC6-CoA (R07895, EC 2.3.1.16). Catalysed by acetyl-CoA acyltransferase 1: TPHA0E00110.
- OPC4-CoA <=> trans-2-Enoyl-OPC4-CoA. OPC4-CoA + FAD <=> trans-2-Enoyl-OPC4-CoA + FADH2 (R07896, EC 1.3.3.6). Catalysed by acyl-CoA oxidase: TPHA0A05790.
- 3-Oxo-OPC4-CoA <=> (+)-7-Isojasmonic acid CoA. (+)-7-Isojasmonic acid CoA + Acetyl-CoA <=> CoA + 3-Oxo-OPC4-CoA (R07899, EC 2.3.1.16). Catalysed by acetyl-CoA acyltransferase 1: TPHA0E00110.
- Pyruvate <=> Oxaloacetate. ATP + Pyruvate + HCO3- <=> ADP + Orthophosphate + Oxaloacetate (R00344, EC 6.4.1.1). Catalysed by pyruvate carboxylase: TPHA0B02650 (TPHA_0B02650), TPHA0J01790 (TPHA_0J01790).
- 2-Oxoglutarate <=> L-Glutamate. L-Glutamate + NADP+ + H2O <=> 2-Oxoglutarate + Ammonia + NADPH + H+ (R00248, EC 1.4.1.4). Catalysed by glutamate dehydrogenase (NADP+): TPHA0N00160 (TPHA_0N00160).
- D-Erythrose 4-phosphate + Glycerone phosphate <=> Sedoheptulose 1,7-bisphosphate. Sedoheptulose 1,7-bisphosphate <=> Glycerone phosphate + D-Erythrose 4-phosphate (R01829, EC 4.1.2.13). Catalysed by fructose-bisphosphate aldolase, class II: TPHA0C02720, TPHA0N01360.
- Dolichyl phosphate D-mannose + [Protein]-L-serine <=> (Man)1 (Ser/Thr)1. Dolichyl phosphate D-mannose + [Protein]-L-serine <=> Dolichyl phosphate + G13027 (R07620, EC 2.4.1.109). Catalysed by dolichyl-phosphate-mannose-protein mannosyltransferase: TPHA0A04800 (TPHA_0A04800), TPHA0B00290 (TPHA_0B00290), TPHA0C03750 (TPHA_0C03750), TPHA0E01230 (TPHA_0E01230), TPHA0G01950 (TPHA_0G01950), TPHA0H02700 (TPHA_0H02700), TPHA0L00440 (TPHA_0L00440).
- L-Glutamate <=> L-Glutamyl-tRNA(Glu). tRNA(Glu) + L-Glutamate + ATP <=> L-Glutamyl-tRNA(Glu) + Diphosphate + AMP (R05578, EC 6.1.1.17). Catalysed by glutamyl-tRNA synthetase: TPHA0A06020 (TPHA_0A06020), TPHA0L00590 (TPHA_0L00590).
- Malonyl-[acp] methyl ester <=> 3-Ketoglutaryl-[acp] methyl ester. Malonyl-[acp] methyl ester + Malonyl-[acyl-carrier protein] <=> 3-Ketoglutaryl-[acp] methyl ester + CO2 + Acyl-carrier protein (R10115, EC 2.3.1.179). Catalysed by 3-oxoacyl-[acyl-carrier-protein] synthase II: TPHA0J00850.
- 3-Ketoglutaryl-[acp] methyl ester <=> 3-Hydroxyglutaryl-[acp] methyl ester. 3-Ketoglutaryl-[acp] methyl ester + NADPH + H+ <=> 3-Hydroxyglutaryl-[acp] methyl ester + NADP+ (R10116, EC 1.1.1.100). Catalysed by 3-oxoacyl-[acyl-carrier protein] reductase: TPHA0C02660.
- Glutaryl-[acp] methyl ester <=> 3-Ketopimeloyl-[acp] methyl ester. Glutaryl-[acp] methyl ester + Malonyl-[acyl-carrier protein] <=> 3-Ketopimeloyl-[acp] methyl ester + CO2 + Acyl-carrier protein (R10119, EC 2.3.1.179). Catalysed by 3-oxoacyl-[acyl-carrier-protein] synthase II: TPHA0J00850.
- 3-Ketopimeloyl-[acp] methyl ester <=> 3-Hydroxypimeloyl-[acp] methyl ester. 3-Ketopimeloyl-[acp] methyl ester + NADPH + H+ <=> 3-Hydroxypimeloyl-[acp] methyl ester + NADP+ (R10120, EC 1.1.1.100). Catalysed by 3-oxoacyl-[acyl-carrier protein] reductase: TPHA0C02660.
- 5-Methoxy-2-methyl-3-(all-trans-polyprenyl)benzene-1,4-diol <=> 3-Demethylubiquinol. 5-Methoxy-2-methyl-3-(all-trans-polyprenyl)benzene-1,4-diol + Reduced acceptor + Oxygen <=> 3-Demethylubiquinol + Acceptor + H2O (R12067, EC 1.14.99.60). Catalysed by 3-demethoxyubiquinol 3-hydroxylase: TPHA0E01690, TPHA0J02630.
- D-Glucuronate <=> L-Gulonate. L-Gulonate + NADP+ <=> D-Glucuronate + NADPH + H+ (R01481, EC 1.1.1.2). Catalysed by alcohol dehydrogenase (NADP+): TPHA0A00140 (TPHA_0A00140), TPHA0F02090 (TPHA_0F02090), TPHA0J00170 (TPHA_0J00170).
- D-Xylulose <=> D-Xylulose 5-phosphate. ATP + D-Xylulose <=> ADP + D-Xylulose 5-phosphate (R01639, EC 2.7.1.17). Catalysed by xylulokinase: TPHA0A00220 (TPHA_0A00220).
- 2-Methylcitrate <=> (Z)-But-2-ene-1,2,3-tricarboxylate. 2-Methylcitrate <=> (Z)-But-2-ene-1,2,3-tricarboxylate + H2O (R04424, EC 4.2.1.79). Catalysed by 2-methylcitrate dehydratase: TPHA0P00490 (TPHA_0P00490).
- (2S,3R)-3-Hydroxybutane-1,2,3-tricarboxylate <=> Succinate. (2S,3R)-3-Hydroxybutane-1,2,3-tricarboxylate <=> Pyruvate + Succinate (R00409, EC 4.1.3.30). Catalysed by isocitrate/methylisocitrate lyase: TPHA0H00600, TPHA0J00910.
- L-Leucine <=> 4-Methyl-2-oxopentanoate. L-Leucine + 2-Oxoglutarate <=> 4-Methyl-2-oxopentanoate + L-Glutamate (R01090, EC 2.6.1.42). Catalysed by branched-chain amino acid aminotransferase: TPHA0B00210, TPHA0C00130.
- D-Fructose 6-phosphate <=> D-Mannose 6-phosphate. D-Mannose 6-phosphate <=> D-Fructose 6-phosphate (R00772, EC 5.3.1.8). Catalysed by mannose-6-phosphate isomerase: TPHA0L00750 (TPHA_0L00750).
- Oxaloacetate <=> L-Aspartate. L-Aspartate + 2-Oxoglutarate <=> Oxaloacetate + L-Glutamate (R00355, EC 2.6.1.1). Catalysed by aspartate aminotransferase, cytoplasmic: TPHA0G02780; aspartate aminotransferase, mitochondrial: TPHA0G03160.
- Pyruvate <=> L-Alanine. L-Alanine + 2-Oxoglutarate <=> Pyruvate + L-Glutamate (R00258, EC 2.6.1.2). Catalysed by alanine transaminase: TPHA0A01800 (TPHA_0A01800), TPHA0J00750 (TPHA_0J00750).
- Acetate <=> Acetyl-CoA. ATP + Acetate + CoA <=> AMP + Diphosphate + Acetyl-CoA (R00235, EC 6.2.1.1). Catalysed by acetyl-CoA synthetase: TPHA0A01350 (TPHA_0A01350), TPHA0N00220 (TPHA_0N00220).
- 2-Oxo-3-hydroxy-4-phosphobutanoate <=> O-Phospho-4-hydroxy-L-threonine. O-Phospho-4-hydroxy-L-threonine + 2-Oxoglutarate <=> 2-Oxo-3-hydroxy-4-phosphobutanoate + L-Glutamate (R05085, EC 2.6.1.52). Catalysed by phosphoserine aminotransferase: TPHA0F02720.
- Pyridoxine phosphate <=> Pyridoxal phosphate. Pyridoxine phosphate + Oxygen <=> Hydrogen peroxide + Pyridoxal phosphate (R00278, EC 1.4.3.5). Catalysed by pyridoxamine 5'-phosphate oxidase: TPHA0M00560 (TPHA_0M00560).
- AMP <=> IMP. AMP + H2O <=> IMP + Ammonia (R00181, EC 3.5.4.6). Catalysed by AMP deaminase: TPHA0K00260 (TPHA_0K00260).
- IMP <=> Inosine. IMP + H2O <=> Inosine + Orthophosphate (R01126, EC 3.1.3.99, 3.1.3.-). Catalysed by IMP and pyridine-specific 5'-nucleotidase: TPHA0J02930 (TPHA_0J02930).
- Inosine <=> Hypoxanthine. Inosine + Orthophosphate <=> Hypoxanthine + alpha-D-Ribose 1-phosphate (R01863, EC 2.4.2.1). Catalysed by purine-nucleoside phosphorylase: TPHA0F02880.
- 2-trans,6-trans-Farnesal <=> Farnesoic acid. 2-trans,6-trans-Farnesal + NAD+ + H2O <=> Farnesoic acid + NADH + H+ (R08146, EC 1.2.1.3). Catalysed by aldehyde dehydrogenase (NAD+): TPHA0G02420 (TPHA_0G02420), TPHA0G02875 (TPHA_0G02875), TPHA0N00180 (TPHA_0N00180).
- L-Threonine <=> 2-Oxobutanoate. L-Threonine <=> 2-Oxobutanoate + Ammonia (R00996, EC 4.3.1.19). Catalysed by threonine dehydratase: TPHA0F03130 (TPHA_0F03130); L-serine/L-threonine ammonia-lyase: TPHA0E04040 (TPHA_0E04040).
- Ammonia <=> L-Glutamine. ATP + L-Glutamate + Ammonia <=> ADP + Orthophosphate + L-Glutamine (R00253, EC 6.3.1.2). Catalysed by glutamine synthetase: TPHA0B01450 (TPHA_0B01450).
- (2R)-3-Sulfolactate <=> 3-Sulfopyruvate. (2R)-3-Sulfolactate + NAD+ <=> 3-Sulfopyruvate + NADH + H+ (R07136, EC 1.1.1.37). Catalysed by malate dehydrogenase: TPHA0A00460, TPHA0G02100, TPHA0L01990, TPHA0P01350.
- (GlcNAc)2 (Man)5 (Asn)1 => (GlcNAc)2 (Man)9 (Asn)1. GDP-D-mannose + G10694 <=> GDP + G01813 (R08599, EC 2.4.1.232). Catalysed by alpha 1,6-mannosyltransferase: TPHA0F00500 (TPHA_0F00500), TPHA0K01810 (TPHA_0K01810).
- L-Serine <=> Pyruvate. L-Serine <=> Pyruvate + Ammonia (R00220, EC 4.3.1.17, 4.3.1.19). Catalysed by threonine dehydratase: TPHA0F03130; L-serine/L-threonine ammonia-lyase: TPHA0E04040.
- 3-Aminopropanal <=> beta-Alanine. 3-Aminopropanal + NAD+ + H2O <=> beta-Alanine + NADH + H+ (R00904, EC 1.2.1.3). Catalysed by aldehyde dehydrogenase (NAD+): TPHA0G02420, TPHA0G02875, TPHA0N00180.
- N-Acetyl-alpha-D-galactosamine 1-phosphate <=> UDP-N-acetyl-D-galactosamine. UTP + N-Acetyl-alpha-D-galactosamine 1-phosphate <=> Diphosphate + UDP-N-acetyl-D-galactosamine (R10183, EC 2.7.7.83). Catalysed by UDP-N-acetylglucosamine/UDP-N-acetylgalactosamine diphosphorylase: TPHA0C03700.
- Testosterone <=> Dihydrotestosterone. Dihydrotestosterone + NADP+ <=> Testosterone + NADPH + H+ (R02497, EC 1.3.1.22). Catalysed by 3-oxo-5-alpha-steroid 4-dehydrogenase 3 / polyprenol reductase: TPHA0K00940 (TPHA_0K00940).
- S-Adenosyl-L-homocysteine <=> L-Homocysteine. S-Adenosyl-L-homocysteine + H2O <=> Adenosine + L-Homocysteine (R00192, EC 3.13.2.1). Catalysed by adenosylhomocysteinase: TPHA0E02530 (TPHA_0E02530).
- 1D-myo-Inositol 3-phosphate <=> myo-Inositol. 1D-myo-Inositol 3-phosphate + H2O <=> myo-Inositol + Orthophosphate (R01187, EC 3.1.3.25). Catalysed by myo-inositol-1(or 4)-monophosphatase: TPHA0D01720 (TPHA_0D01720), TPHA0E02190 (TPHA_0E02190).
- Glycerone <=> Glycerone phosphate. ATP + Glycerone <=> ADP + Glycerone phosphate (R01011, EC 2.7.1.29). Catalysed by triose/dihydroxyacetone kinase / FAD-AMP lyase (cyclizing): TPHA0B01670 (TPHA_0B01670).
- N4-Acetylaminobutanal <=> 4-Acetamidobutanoate. N4-Acetylaminobutanal + NAD+ + H2O <=> 4-Acetamidobutanoate + NADH + H+ (R05050, EC 1.2.1.3). Catalysed by aldehyde dehydrogenase (NAD+): TPHA0G02420, TPHA0G02875, TPHA0N00180.
- D-erythro-3-Methylmalate <=> 2-Oxobutanoate. 2-Oxobutanoate + CO2 + NADH + H+ <=> D-erythro-3-Methylmalate + NAD+ (R00994, EC 1.1.1.85). Catalysed by 3-isopropylmalate dehydrogenase: TPHA0B03730.
- 2,5-Dioxopentanoate <=> 2-Oxoglutarate. 2,5-Dioxopentanoate + NADP+ + H2O <=> 2-Oxoglutarate + NADPH + H+ (R00264, EC 1.2.1.3). Catalysed by aldehyde dehydrogenase (NAD+): TPHA0G02420, TPHA0G02875, TPHA0N00180.
- 5-(2-Hydroxyethyl)-4-methylthiazole <=> 4-Methyl-5-(2-phosphooxyethyl)thiazole. ATP + 5-(2-Hydroxyethyl)-4-methylthiazole <=> ADP + 4-Methyl-5-(2-phosphooxyethyl)thiazole (R04448, EC 2.7.1.50). Catalysed by thiamine-phosphate diphosphorylase / hydroxyethylthiazole kinase: TPHA0J02470.
- 4-Amino-5-hydroxymethyl-2-methylpyrimidine <=> 4-Amino-2-methyl-5-(phosphooxymethyl)pyrimidine. ATP + 4-Amino-5-hydroxymethyl-2-methylpyrimidine <=> ADP + 4-Amino-2-methyl-5-(phosphooxymethyl)pyrimidine (R03471, EC 2.7.1.49). Catalysed by hydroxymethylpyrimidine/phosphomethylpyrimidine kinase / thiaminase: TPHA0P00590.
- 4-Amino-5-hydroxymethyl-2-methylpyrimidine diphosphate + 4-Methyl-5-(2-phosphooxyethyl)thiazole <=> Thiamin monophosphate. 4-Amino-5-hydroxymethyl-2-methylpyrimidine diphosphate + 4-Methyl-5-(2-phosphooxyethyl)thiazole <=> Diphosphate + Thiamin monophosphate (R03223, EC 2.5.1.3). Catalysed by thiamine-phosphate diphosphorylase / hydroxyethylthiazole kinase: TPHA0J02470.
- 4-Aminobutanoate <=> Succinate semialdehyde. 4-Aminobutanoate + 2-Oxoglutarate <=> Succinate semialdehyde + L-Glutamate (R01648, EC 2.6.1.19). Catalysed by 4-aminobutyrate aminotransferase / (S)-3-amino-2-methylpropionate transaminase: TPHA0K01360 (TPHA_0K01360).
- 1D-myo-Inositol 1,3,4,6-tetrakisphosphate <=> 1D-myo-Inositol 1,3,4,5,6-pentakisphosphate. ATP + 1D-myo-Inositol 1,3,4,6-tetrakisphosphate <=> ADP + 1D-myo-Inositol 1,3,4,5,6-pentakisphosphate (R03478, EC 2.7.1.140). Catalysed by inositol-polyphosphate multikinase: TPHA0C02470 (TPHA_0C02470).
- 1D-myo-Inositol 1,3,4,5,6-pentakisphosphate <=> Phytic acid. Phytic acid + ADP <=> 1D-myo-Inositol 1,3,4,5,6-pentakisphosphate + ATP (R05202, EC 2.7.1.158). Catalysed by inositol-pentakisphosphate 2-kinase: TPHA0D02010 (TPHA_0D02010).
- Ethanolamine phosphate <=> CDP-ethanolamine. CTP + Ethanolamine phosphate <=> Diphosphate + CDP-ethanolamine (R02038, EC 2.7.7.14). Catalysed by ethanolamine-phosphate cytidylyltransferase: TPHA0K01430 (TPHA_0K01430).
- L-Arogenate <=> L-Phenylalanine. L-Arogenate <=> L-Phenylalanine + H2O + CO2 (R00691, EC 4.2.1.51). Catalysed by prephenate dehydratase: TPHA0A00400.
- L-Glutamate 5-semialdehyde <=> L-Glutamate. L-Glutamate 5-semialdehyde + NADP+ + H2O <=> L-Glutamate + NADPH + H+ (R13148, EC 1.2.1.88). Catalysed by 1-pyrroline-5-carboxylate dehydrogenase: TPHA0E01370 (TPHA_0E01370).
- O-Acetyl-L-serine + Hydrogen sulfide <=> L-Cysteine. O-Acetyl-L-serine + Hydrogen sulfide <=> L-Cysteine + Acetate (R00897, EC 2.5.1.47). Catalysed by cysteine synthase: TPHA0F00890 (TPHA_0F00890); O-acetylhomoserine/O-acetylserine sulfhydrylase: TPHA0F00420 (TPHA_0F00420).
- Hexadecanoic acid <=> Palmitoyl-CoA. ATP + Hexadecanoic acid + CoA <=> AMP + Palmitoyl-CoA + Diphosphate (R01280, EC 6.2.1.3). Catalysed by long-chain-fatty-acid---CoA ligase: TPHA0C01540 (TPHA_0C01540), TPHA0G01090 (TPHA_0G01090), TPHA0I00610 (TPHA_0I00610).
- Ubiquinone + Succinate <=> Ubiquinol + Fumarate (R13223, EC 1.3.5.1). Catalysed by succinate dehydrogenase (ubiquinone) flavoprotein subunit: TPHA0E02930; succinate dehydrogenase (ubiquinone) iron-sulfur subunit: TPHA0F00210.
- D-Ribose 5-phosphate <=> 5-Phospho-alpha-D-ribose 1-diphosphate. ATP + D-Ribose 5-phosphate <=> AMP + 5-Phospho-alpha-D-ribose 1-diphosphate (R01049, EC 2.7.6.1). Catalysed by ribose-phosphate pyrophosphokinase: TPHA0B02060 (TPHA_0B02060), TPHA0G03580 (TPHA_0G03580), TPHA0P00650 (TPHA_0P00650), TPHA0P00690 (TPHA_0P00690).
- (Glc)3 (GlcNAc)2 (Man)9 (PP-Dol)1 + Protein asparagine <=> Dolichyl diphosphate + (Glc)3 (GlcNAc)2 (Man)9 (Asn)1. Protein asparagine + G00008 <=> Dolichyl diphosphate + G00009 (R05976, EC 2.4.99.18). Catalysed by dolichyl-diphosphooligosaccharide---protein glycosyltransferase subunit 4: TPHA0O01790 (TPHA_0O01790); dolichyl-diphosphooligosaccharide---protein glycosyltransferase: TPHA0K01660 (TPHA_0K01660); dolichyl-diphosphooligosaccharide---protein glycosyltransferase subunit 1 (ribophorin I): TPHA0N00730 (TPHA_0N00730); dolichyl-diphosphooligosaccharide---protein glycosyltransferase subunit 2 (ribophorin II): TPHA0C03830 (TPHA_0C03830); dolichyl-diphosphooligosaccharide---protein glycosyltransferase subunit DAD1/OST2: TPHA0F01670 (TPHA_0F01670); dolichyl-diphosphooligosaccharide---protein glycosyltransferase subunit 3/6: TPHA0C02920 (TPHA_0C02920), TPHA0D02510 (TPHA_0D02510); dolichyl-diphosphooligosaccharide---protein glycosyltransferase subunit DDOST/WBP1: TPHA0I02300 (TPHA_0I02300); dolichyl-diphosphooligosaccharide---protein glycosyltransferase subunit 5: TPHA0E02550 (TPHA_0E02550).
- ADP + Orthophosphate <=> ATP + H2O. ATP + H2O <=> ADP + Orthophosphate (R00086, EC 3.6.1.5). Catalysed by Golgi apyrase: TPHA0L00770 (TPHA_0L00770).
- D-Ribose 5-phosphate + D-Glyceraldehyde 3-phosphate + L-Glutamine <=> Pyridoxal phosphate. D-Ribose 5-phosphate + D-Glyceraldehyde 3-phosphate + L-Glutamine <=> Pyridoxal phosphate + L-Glutamate + 3 H2O + Orthophosphate (R10089, EC 4.3.3.6). Catalysed by pyridoxal 5'-phosphate synthase pdxS subunit: TPHA0G03060 (TPHA_0G03060); pyridoxal 5'-phosphate synthase pdxT subunit: TPHA0G03070 (TPHA_0G03070).
- 2-Oxoadipate <=> Glutaryl-CoA. 2-Oxoadipate + CoA + NAD+ <=> Glutaryl-CoA + CO2 + NADH + H+ (R01933, EC 1.2.1.-). Catalysed by dihydrolipoyl dehydrogenase: TPHA0D00520; 2-oxoglutarate dehydrogenase E2 component (dihydrolipoamide succinyltransferase): TPHA0A01530.
- Malonyl-[acyl-carrier protein] + Hexadecanoyl-[acp] <=> 3-Oxostearoyl-[acp]. Hexadecanoyl-[acp] + Malonyl-[acyl-carrier protein] <=> 3-Oxostearoyl-[acp] + Acyl-carrier protein + CO2 (R07762, EC 2.3.1.179, 2.3.1.199). Catalysed by 3-oxoacyl-[acyl-carrier-protein] synthase II: TPHA0J00850; fatty acid elongase 2: TPHA0A02570 (TPHA_0A02570); fatty acid elongase 3: TPHA0B02400 (TPHA_0B02400).
- 3-Oxostearoyl-[acp] <=> (3R)-3-Hydroxyoctadecanoyl-[acyl-carrier protein]. 3-Oxostearoyl-[acp] + NADPH + H+ <=> (3R)-3-Hydroxyoctadecanoyl-[acyl-carrier protein] + NADP+ (R07763, EC 1.1.1.100). Catalysed by 3-oxoacyl-[acyl-carrier protein] reductase: TPHA0C02660.
- Hexadecanoic acid <=> Palmitoyl-CoA. Palmitoyl-CoA + H2O <=> CoA + Hexadecanoic acid (R01274, EC 3.1.2.2). Catalysed by acyl-coenzyme A thioesterase 1/2/4: TPHA0A04850 (TPHA_0A04850).
- Retinol <=> Retinal. Retinol + NAD+ <=> Retinal + NADH + H+ (R02124, EC 1.1.1.1). Catalysed by S-(hydroxymethyl)glutathione dehydrogenase / alcohol dehydrogenase: TPHA0F02970 (TPHA_0F02970); alcohol dehydrogenase, propanol-preferring: TPHA0G03210 (TPHA_0G03210), TPHA0M00730 (TPHA_0M00730).
- CoA <=> Acyl-carrier protein. CoA + Apo-[acyl-carrier protein] <=> Adenosine 3',5'-bisphosphate + Acyl-carrier protein (R01625, EC 2.7.8.7, 2.7.8.-). Catalysed by holo-[acyl-carrier protein] synthase: TPHA0G01660 (TPHA_0G01660); 4'-phosphopantetheinyl transferase: TPHA0C03550 (TPHA_0C03550).
- Hexadecanoyl-[acp] <=> Palmitoyl-CoA. Hexadecanoyl-[acp] + CoA <=> Palmitoyl-CoA + Acyl-carrier protein (R10700, EC 2.3.1.86). Catalysed by fatty acid synthase subunit beta, fungi type: TPHA0B02040.
- Malonyl-CoA <=> Very-long-chain 3-oxoacyl-CoA. Very-long-chain acyl-CoA + Malonyl-CoA <=> Very-long-chain 3-oxoacyl-CoA + CO2 + CoA (R10825, EC 2.3.1.199). Catalysed by fatty acid elongase 2: TPHA0A02570; fatty acid elongase 3: TPHA0B02400.
- Episterol <=> 5,7,24(28)-Ergostatrienol. Episterol + 2 Ferrocytochrome b5 + Oxygen + 2 H+ <=> 5,7,24(28)-Ergostatrienol + 2 Ferricytochrome b5 + 2 H2O (R07505). Catalysed by Delta7-sterol 5-desaturase: TPHA0D00440, TPHA0P00250.
- Carnosine <=> beta-Alanyl-N(pi)-methyl-L-histidine. S-Adenosyl-L-methionine + Carnosine <=> S-Adenosyl-L-homocysteine + beta-Alanyl-N(pi)-methyl-L-histidine (R02144, EC 2.1.1.22). Catalysed by carnosine N-methyltransferase: TPHA0P00940 (TPHA_0P00940).
- 3-Oxopropanoate <=> beta-Alanine. beta-Alanine + 2-Oxoglutarate <=> 3-Oxopropanoate + L-Glutamate (R00908, EC 2.6.1.19). Catalysed by 4-aminobutyrate aminotransferase / (S)-3-amino-2-methylpropionate transaminase: TPHA0K01360.
- Propanoyl-CoA <=> 2-Methylacetoacetyl-CoA. Propanoyl-CoA + Acetyl-CoA <=> CoA + 2-Methylacetoacetyl-CoA (R00927, EC 2.3.1.16). Catalysed by acetyl-CoA acyltransferase 1: TPHA0E00110.
- 2,5-Dichloro-4-oxohex-2-enedioate <=> 2,5-Dichloro-carboxymethylenebut-2-en-4-olide. 2,5-Dichloro-carboxymethylenebut-2-en-4-olide + H2O <=> 2,5-Dichloro-4-oxohex-2-enedioate (R06835, EC 3.1.1.45). Catalysed by carboxymethylenebutenolidase: TPHA0G02560 (TPHA_0G02560).
- L-Glutamate <=> L-Glutamine. L-Glutamine + H2O <=> L-Glutamate + Ammonia (R00256, EC 6.3.5.5). Catalysed by carbamoyl-phosphate synthase large subunit: TPHA0I02970; carbamoyl-phosphate synthase small subunit: TPHA0G01200; carbamoyl-phosphate synthase / aspartate carbamoyltransferase: TPHA0B03110.
- 2-Oxoglutaramate <=> 2-Oxoglutarate. 2-Oxoglutaramate + H2O <=> 2-Oxoglutarate + Ammonia (R00269, EC 3.5.1.3). Catalysed by omega-amidase: TPHA0J00620 (TPHA_0J00620).
- 2-Oxoglutarate <=> L-Glutamate. 2 L-Glutamate + NAD+ <=> L-Glutamine + 2-Oxoglutarate + NADH + H+ (R00093, EC 1.4.1.14). Catalysed by glutamate synthase (NADH): TPHA0F03070 (TPHA_0F03070).
- L-Glutamate <=> (S)-1-Pyrroline-5-carboxylate. (S)-1-Pyrroline-5-carboxylate + NAD+ + 2 H2O <=> L-Glutamate + NADH + H+ (R00707, EC 1.2.1.88). Catalysed by 1-pyrroline-5-carboxylate dehydrogenase: TPHA0E01370.
- 2-Oxoglutarate <=> L-Glutamate. L-Glutamate + NAD+ + H2O <=> 2-Oxoglutarate + Ammonia + NADH + H+ (R00243, EC 1.4.1.2). Catalysed by glutamate dehydrogenase: TPHA0F02350 (TPHA_0F02350).
- Glycine + 2-Oxoglutarate <=> Glyoxylate + L-Glutamate. Glycine + H2O + Oxygen <=> Glyoxylate + Ammonia + Hydrogen peroxide (R00366, EC 1.4.3.3). Catalysed by D-amino-acid oxidase: TPHA0A02240 (TPHA_0A02240).
- (4R)-4-Hydroxy-2-oxoglutarate <=> L-erythro-4-Hydroxyglutamate. L-erythro-4-Hydroxyglutamate + 2-Oxoglutarate <=> (4R)-4-Hydroxy-2-oxoglutarate + L-Glutamate (R05052, EC 2.6.1.1). Catalysed by aspartate aminotransferase, cytoplasmic: TPHA0G02780; aspartate aminotransferase, mitochondrial: TPHA0G03160.
- L-erythro-4-Hydroxyglutamate <=> L-1-Pyrroline-3-hydroxy-5-carboxylate. L-1-Pyrroline-3-hydroxy-5-carboxylate + NAD+ + 2 H2O <=> L-erythro-4-Hydroxyglutamate + NADH + H+ (R04444, EC 1.2.1.88). Catalysed by 1-pyrroline-5-carboxylate dehydrogenase: TPHA0E01370.
- L-erythro-4-Hydroxyglutamate <=> L-1-Pyrroline-3-hydroxy-5-carboxylate. L-1-Pyrroline-3-hydroxy-5-carboxylate + NADP+ + 2 H2O <=> L-erythro-4-Hydroxyglutamate + NADPH + H+ (R04445, EC 1.2.1.88). Catalysed by 1-pyrroline-5-carboxylate dehydrogenase: TPHA0E01370.
- L-erythro-4-Hydroxyglutamate <=> L-4-Hydroxyglutamate semialdehyde. L-erythro-4-Hydroxyglutamate + NADH + H+ <=> L-4-Hydroxyglutamate semialdehyde + NAD+ + H2O (R05051, EC 1.2.1.88). Catalysed by 1-pyrroline-5-carboxylate dehydrogenase: TPHA0E01370.

This pathway is Metabolic pathways - Tetrapisispora phaffii.
KEGG pathway tpf01100
